Cardiolipin Biosynthesis CL(8:0/i-14:0/18:2(9Z,11Z)/i-22:0) (SMP0386625)

Organism: Homo sapiens
Category: Metabolite Pathway / Metabolic

Summary:
Cardiolipin (CL) is an important component of the inner mitochondrial membrane where it constitutes about 20% of the total lipid composition. It is essential for the optimal function of numerous enzymes that are involved in mitochondrial energy metabolism (Wikipedia). Cardiolipin biosynthesis occurs mainly in the mitochondria, but there also exists an alternative synthesis route for CDP-diacylglycerol that takes place in the endoplasmic reticulum. This second route may supplement this pathway. All membrane-localized enzymes are coloured dark green in the image. First, dihydroxyacetone phosphate (or glycerone phosphate) from glycolysis is used by the cytosolic enzyme glycerol-3-phosphate dehydrogenase [NAD(+)] to synthesize sn-glycerol 3-phosphate. Second, the mitochondrial outer membrane enzyme glycerol-3-phosphate acyltransferase esterifies an acyl-group to the sn-1 position of sn-glycerol 3-phosphate to form 1-acyl-sn-glycerol 3-phosphate (lysophosphatidic acid or LPA). Third, the enzyme 1-acyl-sn-glycerol-3-phosphate acyltransferase converts LPA into phosphatidic acid (PA or 1,2-diacyl-sn-glycerol 3-phosphate) by esterifying an acyl-group to the sn-2 position of the glycerol backbone. PA is then transferred to the inner mitochondrial membrane to continue cardiolipin synthesis. Fourth, magnesium-dependent phosphatidate cytidylyltransferase catalyzes the conversion of PA into CDP-diacylglycerol. Fifth, CDP-diacylglycerol--glycerol-3-phosphate 3-phosphatidyltransferase synthesizes phosphatidylglycerophosphate (PGP). Sixth, phosphatidylglycerophosphatase and protein-tyrosine phosphatase dephosphorylates PGP to form phosphatidylglycerol (PG). Last, cardiolipin synthase catalyzes the synthesis of cardiolipin by transferring a phosphatidyl group from a second CDP-diacylglycerol to PG. It requires a divalent metal cation cofactor.

References:
PMID 16678169, PMID 21173190, PMID 22409430, PMID 18238778, PMID 24549054, PMID 7772607, PMID 14702039, PMID 17974005